D-Arginine and D-ornithine metabolism in an organism or community that the file does not name
Subsystem of 1496.16375.PATRIC.KEGGprot.bhi (csbl/cdifficile_diet_interactions), a genome-scale metabolic model of an organism or community that the file does not name. It holds 4 reactions and 4 genes.
The model file names no subsystems; reactions are grouped by the subsystem or pathway that their identifiers have in BiGG, VMH, KEGG or MetaCyc, so a group may be only a fragment of its pathway.
Gene identifiers with a prefix, such as cdf:CD630_04480, appear to be sequence matches in KEGG and can belong to other species.

1. Ornithine Racemase (rxn00472_c), EC 5.1.1.10, 5.1.1.12, 5.1.1.9
   Ornithine ⇌ D-Ornithine  (cytosol)
   Genes: cdf:CD630_04480

2. D-Ornithine 4,5-aminomutase (rxn01780_c), EC 5.4.3.5
   D-Ornithine ⇌ 2,4-Diaminopentanoate  (cytosol)
   Genes: cdc:CD196_0403 or cdf:CD630_04450

3. D-Threo-2,4-Diaminopentanoate:Nadp+ Oxidoreductase(Deaminating) (rxn02931_c), EC 1.4.1.12
   H2O + NADP + 2,4-Diaminopentanoate ⇌ 2-Amino-4-oxopentanoate + NADPH + NH3 + H+  (cytosol)
   Genes: cdf:CD630_04420

4. D-threo-2,4-diaminopentanoate:NAD+ oxidoreductase (deaminating) (rxn02930_c), EC 1.4.1.12
   H2O + NAD + 2,4-Diaminopentanoate ⇌ NADH + NH3 + H+ + 2-Amino-4-oxopentanoate  (cytosol)
   Genes: cdf:CD630_04420